# De Novo Triacylglycerol Biosynthesis TG(22:0/16:0/i-22:0) (SMP0036119, PW037021)

Organism: Homo sapiens
Category: Metabolic

## Summary
A triglyceride (TG, triacylglycerol, TAG, or triacylglyceride) is an ester derived from glycerol and three fatty acids. Triglycerides are the main constituents of body fat in humans and other animals, as well as vegetable fat. They are also present in the blood to enable the bidirectional transference of adipose fat and blood glucose from the liver, and are a major component of human skin oils. (Wikipedia) De novo biosynthesis of triglycerides is also known as the phosphatidic acid pathway, and it is mainly associated with the liver and adipose tissue. All membrane-localized enzymes are coloured dark green in the image. First, dihydroxyacetone phosphate (or glycerone phosphate) from glycolysis is used by the cytosolic enzyme glycerol-3-phosphate dehydrogenase [NAD(+)] to synthesize sn-glycerol 3-phosphate. Second, the mitochondrial outer membrane enzyme glycerol-3-phosphate acyltransferase esterifies an acyl-group to the sn-1 position of sn-glycerol 3-phosphate to form 1-acyl-sn-glycerol 3-phosphate (lysophosphatidic acid or LPA). The next three steps are localized to the endoplasmic reticulum membrane. The enzyme 1-acyl-sn-glycerol-3-phosphate acyltransferase converts LPA into phosphatidic acid (1,2-diacyl-sn-glycerol 3-phosphate) by esterifying an acyl-group to the sn-2 position of the glycerol backbone. Next, magnesium-dependent phosphatidate phosphatase catalyzes the conversion of phosphatidic acid into diacylglycerol. Last, the enzyme diacylglycerol O-acyltransferase synthesizes triacylglycerol from diacylglycerol and a fatty acyl-CoA.

## Reactions and transport
1. NADH + Dihydroxyacetone phosphate + Hydrogen Ion => NAD + Glycerol 3-phosphate; catalysed by Glycerol-3-phosphate dehydrogenase [NAD(+)], cytoplasmic (GPD1)
2. Docosanoyl-CoA + Glycerol 3-phosphate => Coenzyme A + LPA(22:0/0:0); catalysed by Glycerol-3-phosphate acyltransferase 1, mitochondrial (GPAM)
3. Palmityl-CoA + LPA(22:0/0:0) => Coenzyme A + PA(22:0/16:0); catalysed by 1-acyl-sn-glycerol-3-phosphate acyltransferase alpha (AGPAT1)
4. Water + PA(22:0/16:0) => DG(22:0/16:0/0:0) + Phosphate; catalysed by Phosphatidate phosphatase LPIN1 (LPIN1)
5. DG(22:0/16:0/0:0) + Isodocosanoyl-CoA => Coenzyme A + TG(22:0/16:0/i-22:0); catalysed by Diacylglycerol O-acyltransferase 1 (DGAT1)

## Linked pathways
Glycolysis via Dihydroxyacetone phosphate

## Proteins
Glycerol-3-phosphate acyltransferase 1, mitochondrial (GPAM, Q9HCL2); Glycerol-3-phosphate dehydrogenase [NAD(+)], cytoplasmic (GPD1, P21695); 1-acyl-sn-glycerol-3-phosphate acyltransferase alpha (AGPAT1, Q99943); Diacylglycerol O-acyltransferase 1 (DGAT1, O75907); Phosphatidate phosphatase LPIN1 (LPIN1, Q14693)

## Metabolites
Coenzyme A; DG(22:0/16:0/0:0); Dihydroxyacetone phosphate; Docosanoyl-CoA; Glycerol 3-phosphate; Hydrogen Ion; Isodocosanoyl-CoA; LPA(22:0/0:0); NAD; NADH; PA(22:0/16:0); Palmityl-CoA; Phosphate; TG(22:0/16:0/i-22:0); Water

## References
PMID 18238778, PMID 21873652, PMID 16214399, PMID 8944226, PMID 24549054, PMID 7772607, PMID 14702039, PMID 17974005